Pathway: Nucleotide metabolism - Candidatus Blochmanniella floridana
KEGG pathway bfl01232
Organism: Candidatus Blochmanniella floridana (Prokaryotes > Bacteria > Enterobacteria > Blochmanniella)
Derived from the reference map by orthology, which does not show that the pathway is active here.
Class: Pathway map

## Deoxyribonucleotide biosynthesis, ADP/GDP/CDP/UDP => dATP/dGTP/dCTP/dUTP (module M00053, complete in this genome)
Step 1: ADP => dADP. dADP + Thioredoxin disulfide + H2O <=> Thioredoxin + ADP (R02017, EC 1.17.4.1). Catalysed by ribonucleoside-diphosphate reductase alpha chain: nrdA (Bfl478); ribonucleoside-diphosphate reductase beta chain: nrdB (Bfl479).
Step 2: dADP <=> dATP. ATP + dADP <=> ADP + dATP (R01137, EC 2.7.4.6). Catalysed by nucleoside-diphosphate kinase: ndk (Bfl533).
Step 3: New starting compound: GDP => dGDP. dGDP + Thioredoxin disulfide + H2O <=> GDP + Thioredoxin (R02019, EC 1.17.4.1). Catalysed by ribonucleoside-diphosphate reductase alpha chain: nrdA; ribonucleoside-diphosphate reductase beta chain: nrdB.
Step 4: dGDP <=> dGTP. ATP + dGDP <=> ADP + dGTP (R01857, EC 2.7.4.6). Catalysed by nucleoside-diphosphate kinase: ndk.
Step 5: New starting compound: CDP => dCDP. dCDP + Thioredoxin disulfide + H2O <=> Thioredoxin + CDP (R02024, EC 1.17.4.1). Catalysed by ribonucleoside-diphosphate reductase alpha chain: nrdA; ribonucleoside-diphosphate reductase beta chain: nrdB.
Step 6: dCDP <=> dCTP. ATP + dCDP <=> ADP + dCTP (R02326, EC 2.7.4.6). Catalysed by nucleoside-diphosphate kinase: ndk.
Step 7: New starting compound: UDP <=> dUDP. dUDP + Thioredoxin disulfide + H2O <=> Thioredoxin + UDP (R02018, EC 1.17.4.1). Catalysed by ribonucleoside-diphosphate reductase alpha chain: nrdA; ribonucleoside-diphosphate reductase beta chain: nrdB.
Step 8: dUDP <=> dUTP. ATP + dUDP <=> ADP + dUTP (R02331, EC 2.7.4.6). Catalysed by nucleoside-diphosphate kinase: ndk.

## Guanine ribonucleotide biosynthesis, IMP => GDP,GTP (module M00050, complete in this genome)
Step 1: IMP => Xanthosine 5'-phosphate. IMP + NAD+ + H2O <=> Xanthosine 5'-phosphate + NADH + H+ (R01130, EC 1.1.1.205). Catalysed by IMP dehydrogenase: guaB (Bfl528).
Step 2: Xanthosine 5'-phosphate => GMP. ATP + Xanthosine 5'-phosphate + Ammonia <=> AMP + Diphosphate + GMP (R01230, EC 6.3.5.2). Catalysed by GMP synthase (glutamine-hydrolysing): guaA (Bfl527). Alternatively: ATP + Xanthosine 5'-phosphate + L-Glutamine + H2O <=> AMP + Diphosphate + GMP + L-Glutamate (R01231, EC 6.3.5.2). Catalysed by GMP synthase (glutamine-hydrolysing): guaA.
Step 3: GMP <=> GDP. ATP + GMP <=> ADP + GDP (R00332, EC 2.7.4.8). Catalysed by guanylate kinase: gmk (Bfl616).
Step 4: GDP <=> GTP. ATP + GDP <=> ADP + GTP (R00330, EC 2.7.4.6). Catalysed by nucleoside-diphosphate kinase: ndk.

## Pyrimidine ribonucleotide biosynthesis, UMP => UDP/UTP,CDP/CTP (module M00052, complete in this genome)
Step 1: UMP <=> UDP. ATP + UMP <=> ADP + UDP (R00158, EC 2.7.4.22). Catalysed by uridylate kinase: pyrH (Bfl273).
Step 2: UDP <=> UTP. ATP + UDP <=> ADP + UTP (R00156, EC 2.7.4.6). Catalysed by nucleoside-diphosphate kinase: ndk.
Step 3: UTP => CTP. ATP + UTP + Ammonia <=> ADP + Orthophosphate + CTP (R00571, EC 6.3.4.2). Catalysed by CTP synthase: pyrG (Bfl156). Alternatively: ATP + UTP + L-Glutamine + H2O <=> ADP + Orthophosphate + CTP + L-Glutamate (R00573, EC 6.3.4.2). Catalysed by CTP synthase: pyrG.
Step 4: CTP <=> CDP. ATP + CDP <=> ADP + CTP (R00570, EC 2.7.4.6). Catalysed by nucleoside-diphosphate kinase: ndk.

## Adenine ribonucleotide biosynthesis, IMP => ADP,ATP (module M00049, complete in this genome)
Step 1: IMP => N6-(1,2-Dicarboxyethyl)-AMP. GTP + IMP + L-Aspartate <=> GDP + Orthophosphate + N6-(1,2-Dicarboxyethyl)-AMP (R01135, EC 6.3.4.4). Catalysed by adenylosuccinate synthase: purA (Bfl083).
Step 2: N6-(1,2-Dicarboxyethyl)-AMP => AMP. N6-(1,2-Dicarboxyethyl)-AMP <=> Fumarate + AMP (R01083, EC 4.3.2.2). Catalysed by adenylosuccinate lyase: purB (Bfl393).
Step 3: AMP <=> ADP. ATP + AMP <=> 2 ADP (R00127, EC 2.7.4.3). Catalysed by adenylate kinase: adk (Bfl302).
Step 4: ADP <=> ATP. ATP + NDP <=> ADP + Nucleoside triphosphate (R00331, EC 2.7.4.6). Catalysed by nucleoside-diphosphate kinase: ndk.

## Pyrimidine deoxyribonucleotide biosynthesis, UDP => dTTP (module M00938, partly present)
Step 1: UDP <=> dUDP. Reaction R02018 (nrdA, nrdB), as in step 7 of module M00053.
Step 2: dUDP <=> dUTP. Reaction R02331 (ndk), as in step 8 of module M00053.
Step 3: dUTP => dUMP. dUTP + H2O <=> dUMP + Diphosphate (R02100, EC 3.6.1.23). Catalysed by dUTP diphosphatase: dut (Bfl613).
Step 4: dUMP => dTMP. Reaction R02101 or R06613. No gene is listed for this step.
Step 5: dTMP => dTDP. ATP + dTMP <=> ADP + dTDP (R02094, EC 2.7.4.9). Catalysed by dTMP kinase: tmk (Bfl401).
Step 6: dTDP <=> dTTP. ATP + dTDP <=> ADP + dTTP (R02093, EC 2.7.4.6). Catalysed by nucleoside-diphosphate kinase: ndk.

## Further reactions
Adenine <=> AMP. AMP + Diphosphate <=> Adenine + 5-Phospho-alpha-D-ribose 1-diphosphate (R00190, EC 2.4.2.7). Catalysed by adenine phosphoribosyltransferase: apt (Bfl300).
dGMP <=> dGDP. ATP + dGMP <=> ADP + dGDP (R02090, EC 2.7.4.8). Catalysed by guanylate kinase: gmk.
Uracil => UMP. UMP + Diphosphate <=> Uracil + 5-Phospho-alpha-D-ribose 1-diphosphate (R00966, EC 2.4.2.9). Catalysed by uracil phosphoribosyltransferase: upp (Bfl520).
Uridine <=> Uracil. Uridine + Orthophosphate <=> Uracil + alpha-D-Ribose 1-phosphate (R01876, EC 2.4.2.3). Catalysed by uridine phosphorylase: udp (Bfl624).
CMP <=> CDP. ATP + CMP <=> ADP + CDP (R00512, EC 2.7.4.25). Catalysed by CMP/dCMP kinase: cmk (Bfl381).
dUMP => dUDP. ATP + dUMP <=> ADP + dUDP (R02098, EC 2.7.4.9). Catalysed by dTMP kinase: tmk.
Deoxyuridine => dUMP. ATP + Deoxyuridine <=> ADP + dUMP (R02099, EC 2.7.1.21). Catalysed by thymidine kinase: tdk (Bfl434).
dCMP <=> dCDP. ATP + dCMP <=> ADP + dCDP (R01665, EC 2.7.4.25). Catalysed by CMP/dCMP kinase: cmk.
Thymidine => dTMP. ATP + Thymidine <=> ADP + dTMP (R01567, EC 2.7.1.21). Catalysed by thymidine kinase: tdk.
dIDP <=> dITP. ATP + dIDP <=> ADP + dITP (R03530, EC 2.7.4.6). Catalysed by nucleoside-diphosphate kinase: ndk.
IDP <=> ITP. ATP + IDP <=> ADP + ITP (R00722, EC 2.7.4.6). Catalysed by nucleoside-diphosphate kinase: ndk.
dAMP <=> dADP. ATP + dAMP <=> ADP + dADP (R01547, EC 2.7.4.3). Catalysed by adenylate kinase: adk.

## Modules complete in this genome
Adenine ribonucleotide biosynthesis, IMP => ADP,ATP (M00049)
Guanine ribonucleotide biosynthesis, IMP => GDP,GTP (M00050)
Pyrimidine ribonucleotide biosynthesis, UMP => UDP/UTP,CDP/CTP (M00052)
Deoxyribonucleotide biosynthesis, ADP/GDP/CDP/UDP => dATP/dGTP/dCTP/dUTP (M00053)
